One subsystem of Results_151012_ethanol_0.25_iMM904_NADcorrected_1127_FTHFLm (tlawrence3/Tasmanian-Devil), a genome-scale metabolic model of Saccharomyces cerevisiae S288C: 15 reactions and 7 genes.
The model file names no subsystems; reactions are grouped by the subsystem or pathway that their identifiers have in BiGG, VMH, KEGG or MetaCyc, so a group may be only a fragment of its pathway.

1. Chorismate pyruvate lyase, EC 4.1.3.40
   chorismate → 4_Hydroxybenzoate + Pyruvate  (cytosol)

2. Dihydrofolate synthase, EC 6.3.2.12, 6.3.2.17
   ATP + Dihydropteroate + L_Glutamate → ADP + 7 8 Dihydrofolate + H + Phosphate  (cytosol)

3. Dihydroneopterin triphosphate pyrophosphatase, EC 3.6.1.67
   2 Amino 4 hydroxy 6 erythro 1 2 3 trihydroxypropyl dihydropteridine triphosphate + H2O → Dihydroneopterin_monophosphate + H + Diphosphate  (cytosol)

4. NAD kinase, EC 2.7.1.23
   ATP + NAD+ → ADP + H + NADP+  (cytosol)
   Genes: UTR1 or YEF1 or POS5

5. NADP phosphatase, EC 3.1.3.-, 3.1.3.1, 3.1.3.2
   H2O + NADP+ → NAD+ + Phosphate  (cytosol)

6. NAD synthase (nh3), EC 6.3.1.5, 6.3.5.1
   ATP + Deamino_NAD + Ammonium → AMP + H + NAD+ + Diphosphate  (cytosol)
   Genes: QNS1

7. Nicotinamide-nucleotide adenylyltransferase, EC 2.7.7.1, 2.7.7.18
   ATP + H + NMN → NAD+ + Diphosphate  (cytosol)
   Genes: NMA1 or NMA2

8. Nicotinate-nucleotide diphosphorylase (carboxylating), EC 2.4.2.19
   2 H + 5 Phospho alpha D ribose 1 diphosphate + Quinolinate → CO2 + Nicotinate D ribonucleotide + Diphosphate  (cytosol)
   Genes: BNA6

9. Pyrimidine phosphatase, EC 3.1.3.-, 3.1.3.104
   5 Amino 6 5 phosphoribitylamino uracil + H2O → 4 1 D Ribitylamino 5 aminouracil + Phosphate  (cytosol)

10. Phosphopantothenate-cysteine ligase, EC 6.3.2.5
   D 4 Phosphopantothenate + CTP + L_Cysteine → N R 4 Phosphopantothenoyl L cysteine + CMP + H + Diphosphate  (cytosol)

11. Phosphopantothenoylcysteine decarboxylase, EC 4.1.1.36
   N R 4 Phosphopantothenoyl L cysteine + H → CO2 + Pantetheine 4 phosphate  (cytosol)

12. Pantetheine-phosphate adenylyltransferase, EC 2.7.7.3
   ATP + H + Pantetheine 4 phosphate → Dephospho_CoA + Diphosphate  (cytosol)

13. Dephospho-CoA kinase, EC 2.7.1.24
   ATP + Dephospho_CoA → ADP + Coenzyme_A + H  (cytosol)

14. Hypothetical enyme, EC 3.1.3.74
   H2O + Pyridoxamine 5 phosphate → Phosphate + Pyridoxamine  (cytosol)

15. Pyridoxamine kinase, EC 2.7.1.35
   ATP + Pyridoxamine → ADP + H + Pyridoxamine 5 phosphate  (cytosol)

Genes: UTR1, YEF1, POS5, QNS1, NMA1, NMA2, BNA6

Subsystem: Cofactor and Prosthetic Group Biosynthesis